Cholesterol biosynthesis 3 (Kandustch-Russell pathway) in Homo sapiens
Subsystem of model_modified (SysBioChalmers/EnzymeConstrained_humanModels), a genome-scale metabolic model of Homo sapiens. It holds 16 reactions and 9 genes.

1. HMR_1535, EC 1.3.1.72
   H+ + lanosterol + NADPH => 24,25-dihydrolanosterol + NADP+  (cytosol)
   Genes: DHCR24

2. Sterol 14Alpha-Demethylase (HMR_1536), EC 1.14.13.70
   24,25-dihydrolanosterol + H+ + NADPH + O2 => 4,4-dimethyl-14alpha-hydroxymethyl-5alpha-cholesta-8-en-3beta-ol + H2O + NADP+  (cytosol)
   Genes: CYP51A1

3. Sterol 14Alpha-Demethylase (HMR_1538), EC 1.14.13.70
   4,4-dimethyl-14alpha-hydroxymethyl-5alpha-cholesta-8-en-3beta-ol + H+ + NADPH + O2 => 4,4-dimethyl-14alpha-formyl-5alpha-cholesta-8-en-3beta-ol + 2 H2O + NADP+  (cytosol)
   Genes: CYP51A1

4. Sterol 14Alpha-Demethylase (HMR_1539), EC 1.14.13.70
   4,4-dimethyl-14alpha-formyl-5alpha-cholesta-8-en-3beta-ol + NADPH + O2 => 4,4-dimethyl-5alpha-cholesta-8,14-dien-3-beta-ol + formate + H2O + NADP+  (cytosol)
   Genes: CYP51A1

5. Delta14-Sterol Reductase (HMR_1540), EC 1.3.1.70
   4,4-dimethyl-5alpha-cholesta-8,14-dien-3-beta-ol + H+ + NADPH => 4,4-dimethyl-5alpha-cholesta-8-en-3-beta-ol + NADP+  (cytosol)
   Genes: LBR or TM7SF2
   Evidence: PMID 11111101

6. Methylsterol Monooxygenase (HMR_1543), EC 1.14.13.72
   4,4-dimethyl-5alpha-cholesta-8-en-3-beta-ol + H+ + NADPH + O2 => 4alpha-hydroxymethyl-4beta-methyl-5alpha-cholesta-8-en-3beta-ol + H2O + NADP+  (cytosol)
   Genes: MSMO1 or FAXDC2

7. Methylsterol Monooxygenase (HMR_1544), EC 1.14.13.72
   4alpha-hydroxymethyl-4beta-methyl-5alpha-cholesta-8-en-3beta-ol + H+ + NADPH + O2 => 4alpha-formyl-4beta-methyl-5alpha-cholesta-8-en-3beta-ol + 2 H2O + NADP+  (cytosol)
   Genes: MSMO1 or FAXDC2

8. Methylsterol Monooxygenase (HMR_1545), EC 1.14.13.72
   4alpha-formyl-4beta-methyl-5alpha-cholesta-8-en-3beta-ol + H+ + NADPH + O2 => 4alpha-carboxy-4beta-methyl-5alpha-cholesta-8-en-3beta-ol + H2O + NADP+  (cytosol)
   Genes: MSMO1 or FAXDC2

9. 3Beta-Hydroxysteroid-4Alpha-Carboxylate 3-Dehydrogenase (Decarboxylating) (HMR_1546), EC 1.1.1.170
   4alpha-carboxy-4beta-methyl-5alpha-cholesta-8-en-3beta-ol + NADP+ => 4alpha-methyl-5alpha-cholesta-8-en-3-one + CO2 + H+ + NADPH  (cytosol)
   Genes: NSDHL

10. 3Beta-Hydroxysteroid 3-Dehydrogenase (HMR_1547), EC 1.1.1.270
   4alpha-methyl-5alpha-cholesta-8-en-3-one + H+ + NADPH => 4alpha-methyl-cholesta-8-enol + NADP+  (cytosol)
   Genes: HSD17B7

11. Methylsterol Monooxygenase (HMR_1548), EC 1.14.13.72
   4alpha-methyl-cholesta-8-enol + H+ + NADPH + O2 => 4alpha-hydroxymethyl-5alpha-cholesta-8-en-3beta-ol + H2O + NADP+  (cytosol)
   Genes: MSMO1 or FAXDC2

12. Methylsterol Monooxygenase (HMR_1549), EC 1.14.13.72
   4alpha-hydroxymethyl-5alpha-cholesta-8-en-3beta-ol + H+ + NADPH + O2 => 4alpha-formyl-5alpha-cholesta-8-en-3beta-ol + 2 H2O + NADP+  (cytosol)
   Genes: MSMO1 or FAXDC2

13. Methylsterol Monooxygenase (HMR_1550), EC 1.14.13.72
   4alpha-formyl-5alpha-cholesta-8-en-3beta-ol + H+ + NADPH + O2 => 4alpha-carboxy-5alpha-cholesta-8-en-3beta-ol + H2O + NADP+  (cytosol)
   Genes: MSMO1 or FAXDC2

14. 3Beta-Hydroxysteroid-4Alpha-Carboxylate 3-Dehydrogenase (Decarboxylating) (HMR_1551), EC 1.1.1.170
   4alpha-carboxy-5alpha-cholesta-8-en-3beta-ol + NADP+ => 5alpha-cholesta-8-en-3-one + CO2 + H+ + NADPH  (cytosol)
   Genes: NSDHL

15. 3Beta-Hydroxysteroid 3-Dehydrogenase (HMR_1552), EC 1.1.1.270
   5alpha-cholesta-8-en-3-one + H+ + NADPH => cholestenol + NADP+  (cytosol)
   Genes: HSD17B7

16. HMR_1553, EC 5.3.3.5
   cholestenol => lathosterol  (cytosol)
   Genes: EBP
   Evidence: PMID 11111101, 12133002, 4475632, 5810070

Genes: DHCR24, CYP51A1, LBR, TM7SF2, MSMO1, FAXDC2, NSDHL, HSD17B7, EBP